Path2Models BMID000000140429: Amino sugar and nucleotide sugar metabolism
Organism: Streptococcus pneumoniae (strain Hungary19A-6)
35 reactions and 60 genes.
The model assigns no subsystems; reactions are grouped by the KEGG pathway of their KEGG reaction, so a group may be only a fragment of its pathway. Arrows are two-way because the pipeline did not curate directions.

- UDP-D-glucose(2-) ⇌ UDP-alpha-D-galactose in the intracellular. UDP-glucose 4-epimerase (EC 5.1.3.2), encoded by SPH_1720 or MetaCyc_GHY0_1689_MONOMER.
- alpha-D-galactose 1-phosphate(2-) + UDP-D-glucose(2-) ⇌ alpha-D-glucose 1-phosphate(2-) + UDP-alpha-D-galactose in the intracellular. UDP-glucose:alpha-D-galactose-1-phosphate uridylyltransferase (EC 2.7.7.12), encoded by SPH_1968 or MetaCyc_GHY0_1935_MONOMER.
- alpha-D-glucose 6-phosphate(2-) ⇌ alpha-D-glucose 1-phosphate(2-) in the intracellular. alpha-D-Glucose 1-phosphate 1,6-phosphomutase (EC 5.4.2.10, 5.4.2.2, 5.4.2.5, 5.4.2.6, 5.4.2.8), encoded by SPH_1610 or MetaCyc_GHY0_1581_MONOMER.
- H(+) + diphosphate(3-) + UDP-D-glucose(2-) ⇌ H(+) + UTP (3-) + alpha-D-glucose 1-phosphate(2-) in the intracellular. UTP:alpha-D-glucose-1-phosphate uridylyltransferase (EC 2.7.7.9), encoded by SPH_2279 or MetaCyc_GHY0_2242_MONOMER.
- H(+) + ATP + alpha-D-glucose 1-phosphate(2-) ⇌ diphosphate(3-) + ADP-D-glucose in the intracellular. ATP:alpha-D-glucose-1-phosphate adenylyltransferase (EC 2.7.7.27), encoded by SPH_1215 or SPH_1216 or MetaCyc_GHY0_1193_MONOMER or MetaCyc_GHY0_1194_MONOMER.
- H(+) + diphosphate(3-) + UDP-N-acetyl-alpha-D-glucosamine(2-) ⇌ H(+) + UTP (3-) + N-acetyl-alpha-D-glucosamine 1-phosphate(2-) in the intracellular. UTP:N-acetyl-alpha-D-glucosamine-1-phosphate uridylyltransferase (EC 2.7.7.23), encoded by SPH_1089 or MetaCyc_GHY0_1070_MONOMER.
- H(+) + CoA + N-acetyl-alpha-D-glucosamine 1-phosphate(2-) ⇌ acetyl-CoA(4-) + alpha-D-glucosamine 1-phosphate(1-) in the intracellular. Acetyl-CoA:D-glucosamine-1-phosphate N-acetyltransferase (EC 2.3.1.157), encoded by SPH_1089 or MetaCyc_GHY0_1070_MONOMER.
- H(+) + CoA + N-acetyl-D-glucosamine 6-phosphate ⇌ acetyl-CoA(4-) + 2-ammonio-2-deoxy-D-glucopyranose 6-phosphate(1-) in the intracellular. acetyl-CoA:D-glucosamine-6-phosphate N-acetyltransferase (EC 2.3.1.4), encoded by SPH_2211.
- L-glutamine zwitterion + beta-D-fructofuranose 6-phosphate(2-) ⇌ 2-ammonio-2-deoxy-D-glucopyranose 6-phosphate(1-) + L-glutamate in the intracellular. L-glutamine:D-fructose-6-phosphate isomerase (deaminating) (EC 2.6.1.16), encoded by SPH_0383 or SPH_1546 or MetaCyc_GHY0_376_MONOMER.
- H2O + 2-ammonio-2-deoxy-D-glucopyranose 6-phosphate(1-) ⇌ NH4(+) + beta-D-fructofuranose 6-phosphate(2-) in the intracellular. D-glucosamine-6-phosphate aminohydrolase (ketol isomerizing) (EC 3.5.99.6), encoded by SPH_1546 or SPH_0383 or MetaCyc_GHY0_1518_MONOMER.
- beta-D-fructofuranose 6-phosphate(2-) ⇌ alpha-D-glucose 6-phosphate(2-) in the intracellular. alpha-D-Glucose 6-phosphate ketol-isomerase (EC 5.3.1.9), encoded by SPH_2257 or MetaCyc_GHY0_2220_MONOMER.
- 2 H(+) + alpha-D-glucose 6-phosphate(2-) + Protein histidine ⇌ D-glucopyranose + Protein N(pi)-phospho-L-histidine in the intracellular. Protein-N(pai)-phosphohistidine:sugar N(pai)-phosphotransferase (EC 2.7.1.69), encoded by SPH_0859.
- 2 H(+) + D-mannopyranose 6-phosphate(2-) + Protein histidine ⇌ D-mannopyranose + Protein N(pi)-phospho-L-histidine in the intracellular. Protein-N(pai)-phosphohistidine:sugar N(pai)-phosphotransferase (EC 2.7.1.69), encoded by SPH_0167 or SPH_0168 or SPH_0169 or SPH_0170 or SPH_0398 or SPH_0399 or SPH_0400 or SPH_2355 or SPH_2356 or SPH_2357 or SPH_2358.
- 2 H(+) + N-acetyl-beta-muramate 6-phosphate + Protein histidine ⇌ N-acetylmuramate + Protein N(pi)-phospho-L-histidine in the intracellular. Protein-N(pai)-phosphohistidine:sugar N(pai)-phosphotransferase (EC 2.7.1.69), encoded by SPH_0859.
- H(+) + D-mannopyranose 6-phosphate(2-) + ADP ⇌ D-mannopyranose + ATP in the intracellular. ATP:D-mannose 6-phosphotransferase (EC 2.7.1.1, 2.7.1.7), encoded by SPH_0167 or SPH_0168 or SPH_0169 or SPH_0170 or SPH_0398 or SPH_0399 or SPH_0400 or SPH_2355 or SPH_2356 or SPH_2357 or SPH_2358.
- H(+) + alpha-D-glucose 6-phosphate(2-) + ADP ⇌ ATP + alpha-D-glucose in the intracellular. ATP:alpha-D-glucose 6-phosphotransferase (EC 2.7.1.1, 2.7.1.2), encoded by SPH_0763.
- an oligophosphate + alpha-D-glucose ⇌ an oligophosphate + alpha-D-glucose 6-phosphate(2-) in the intracellular. Polyphosphate:D-glucose 6-phosphotransferase (EC 2.7.1.63), encoded by SPH_0763.
- H(+) + ADP + beta-D-fructofuranose 6-phosphate(2-) ⇌ beta-D-fructofuranose + ATP in the intracellular. ATP:D-fructose 6-phosphotransferase (EC 2.7.1.1, 2.7.1.4), encoded by SPH_1829.
- beta-D-fructofuranose 6-phosphate(2-) ⇌ D-mannopyranose 6-phosphate(2-) in the intracellular. D-mannose-6-phosphate aldose-ketose-isomerase (EC 5.3.1.8), encoded by SPH_0837 or MetaCyc_GHY0_817_MONOMER.
- alpha-D-mannose 1-phosphate(2-) ⇌ D-mannopyranose 6-phosphate(2-) in the intracellular. D-mannose 6-phosphate 1,6-phosphomutase (EC 5.4.2.8), encoded by MetaCyc_GHY0_1643_MONOMER.
- H2O + N-acetyl-D-glucosamine 6-phosphate ⇌ acetate + 2-ammonio-2-deoxy-D-glucopyranose 6-phosphate(1-) in the intracellular. N-Acetyl-D-glucosamine-6-phosphate amidohydrolase (EC 3.5.1.25), encoded by SPH_2211 or MetaCyc_GHY0_2175_MONOMER.
- alpha-D-glucosamine 1-phosphate(1-) ⇌ 2-ammonio-2-deoxy-D-glucopyranose 6-phosphate(1-) in the intracellular. D-Glucosamine 1-phosphate 1,6-phosphomutase (EC 5.4.2.10, 5.4.2.2), encoded by SPH_1674 or MetaCyc_GHY0_1643_MONOMER.
- H(+) + diphosphate(3-) + UDP-alpha-D-galactose ⇌ H(+) + UTP (3-) + alpha-D-galactose 1-phosphate(2-) in the intracellular. UTP:alpha-D-galactose-1-phosphate uridylyltransferase (EC 2.7.7.10), encoded by SPH_1968 or MetaCyc_GHY0_1935_MONOMER.
- H(+) + alpha-D-galactose 1-phosphate(2-) + ADP ⇌ ATP + D-galactopyranose in the intracellular. ATP:D-galactose 1-phosphotransferase (EC 2.7.1.6), encoded by SPH_1969.
- H(+) + GTP + alpha-D-mannose 1-phosphate(2-) ⇌ diphosphate(3-) + GDP-alpha-D-mannose in the intracellular. GTP:alpha-D-mannose-1-phosphate guanylyltransferase (EC 2.7.7.13), encoded by MetaCyc_GHY0_1193_MONOMER.
- H2O + UDP-N-acetyl-alpha-D-glucosamine(2-) ⇌ H(+) + UDP + N-acetyl-alpha-D-mannosamine in the intracellular. UDP-N-acetyl-D-glucosamine 2-epimerase (EC 3.2.1.-, 3.2.1.183, 5.1.3.14), encoded by SPH_0465.
- pyruvate + N-acetyl-alpha-D-mannosamine ⇌ N-acetylneuraminate in the intracellular. D-Mannitol:NAD+ 2-oxidoreductase (EC 4.1.3.3), encoded by SPH_1471 or SPH_1784.
- H(+) + N-acetyl-D-mannosamine-6-phosphate + ADP ⇌ ATP + N-acetyl-alpha-D-mannosamine in the intracellular. ATP:N-acyl-D-mannosamine 6-phosphotransferase (EC 2.7.1.59, 2.7.1.60), encoded by MetaCyc_GHY0_805_MONOMER.
- UDP-N-acetyl-alpha-D-glucosamine(2-) ⇌ UDP-N-acetyl-alpha-D-mannosamine in the intracellular. UDP-N-acetyl-D-glucosamine 2-epimerase (EC 5.1.3.14), encoded by SPH_0465 or MetaCyc_GHY0_458_MONOMER.
- UDP-N-acetyl-alpha-D-glucosamine(2-) + phosphoenolpyruvate ⇌ UDP-N-acetyl-3-O-(1-carboxylatovinyl)-alpha-D-glucosamine + phosphate in the intracellular. Phosphoenolpyruvate:UDP-N-acetyl-D-glucosamine 1-carboxyvinyl-transferase (EC 2.5.1.7), encoded by SPH_1173 or SPH_2108 or MetaCyc_GHY0_1152_MONOMER or MetaCyc_GHY0_2073_MONOMER.
- H(+) + NADH(2-) + UDP-N-acetyl-3-O-(1-carboxylatovinyl)-alpha-D-glucosamine ⇌ UDP-N-acetyl-alpha-D-muramate + NAD(+) in the intracellular. UDP-N-acetylmuramate:NADP+ oxidoreductase (EC 1.1.1.158), encoded by SPH_1520.
- H2O + UDP-D-glucose(2-) + 2 NAD(+) ⇌ 3 H(+) + 2 NADH(2-) + UDP-alpha-D-glucuronate(3-) in the intracellular. UDP-glucose:NAD+ 6-oxidoreductase (EC 1.1.1.22), encoded by SPH_0252 or MetaCyc_GHY0_249_MONOMER.
- H(+) + UDP-N-acetyl-3-O-(1-carboxylatovinyl)-alpha-D-glucosamine + NADPH ⇌ NADP(+) + UDP-N-acetyl-alpha-D-muramate in the intracellular. UDP-N-acetylmuramate:NADP+ oxidoreductase (EC 1.1.1.158), encoded by SPH_1520 or MetaCyc_GHY0_1492_MONOMER.
- N-acetyl-D-glucosamine 6-phosphate ⇌ N-acetyl-D-mannosamine-6-phosphate in the intracellular. N-Acetyl-D-glucosamine 6-phosphate 2-epimerase (EC 5.1.3.9), encoded by SPH_1472 or SPH_1791 or MetaCyc_GHY0_1760_MONOMER or MetaCyc_GHY0_1444_MONOMER.
- N,N'-diacetylchitobiose + H2O ⇌ 2 N-acetyl-D-glucosamine in the intracellular. chitobiose N-acetylglucosaminohydrolase (EC 3.2.1.52), encoded by SPH_0164 or MetaCyc_GHY0_162_MONOMER.

Genes: SPH_0859, SPH_2257, MetaCyc_GHY0_2220_MONOMER, SPH_1610, MetaCyc_GHY0_1581_MONOMER, SPH_0763, SPH_2279, MetaCyc_GHY0_2242_MONOMER, SPH_0252, MetaCyc_GHY0_249_MONOMER, SPH_0167, SPH_0168, SPH_0169, SPH_0170, SPH_0398, SPH_0399, SPH_0400, SPH_2355, SPH_2356, SPH_2357, SPH_2358, SPH_1829, SPH_0837, MetaCyc_GHY0_817_MONOMER, SPH_1720, MetaCyc_GHY0_1689_MONOMER, SPH_1968, MetaCyc_GHY0_1935_MONOMER, SPH_1969, SPH_0383, SPH_1546, MetaCyc_GHY0_376_MONOMER, SPH_1215, SPH_1216, MetaCyc_GHY0_1193_MONOMER, MetaCyc_GHY0_1194_MONOMER, SPH_1089, MetaCyc_GHY0_1070_MONOMER, SPH_0465, MetaCyc_GHY0_1518_MONOMER, SPH_2211, MetaCyc_GHY0_2175_MONOMER, SPH_1674, MetaCyc_GHY0_1643_MONOMER, MetaCyc_GHY0_458_MONOMER, SPH_1173, SPH_2108, MetaCyc_GHY0_1152_MONOMER, MetaCyc_GHY0_2073_MONOMER, SPH_1520, MetaCyc_GHY0_1492_MONOMER, SPH_1472, SPH_1791, MetaCyc_GHY0_1760_MONOMER, MetaCyc_GHY0_1444_MONOMER, SPH_0164, MetaCyc_GHY0_162_MONOMER, SPH_1471, SPH_1784, MetaCyc_GHY0_805_MONOMER